palmitoleate biosynthesis I (from (5Z)-dodec-5-enoate) in an organism or community that the file does not name
Subsystem of BPE_RA8 (Devlin-Moyer/macaw), a genome-scale metabolic model of an organism or community that the file does not name. It holds 7 reactions and 11 genes.

- 3-oxo-cis-D7-tetradecenoyl-ACPs + NADPH + H+ -> 3-hydroxy-cis-D7-tetraecenoyl-ACPs + NADP+ in the system. 3-oxo-cis-Delta7-tetradecenoyl-[acp] reductase (EC 1.1.1.100), encoded by BP0813 or BP1128 or BP1132 or BP1222 or BP1668 or BP1785 or BP2441.
- 3-hydroxy-cis-D7-tetraecenoyl-ACPs -> Trans-D3-cis-D7-tetradecenoyl-ACPs + H2O in the system. 3-hydroxy cis Delta7-tetradecenoyl-[acp] dehydratase (EC 4.2.1.59), encoded by BP1430.
- NADH + H+ + Trans-D3-cis-D7-tetradecenoyl-ACPs -> Cis-Delta7-tetradecenoyl-ACPs + NAD+ in the system. cis-Delta7-tetradecenoyl-[acp]:NAD+ oxidoreductase (EC 1.3.1.9), encoded by BP1002 or BP3215.
- 3-oxo-cis-D9-hexadecenoyl-ACPs + NADPH + H+ -> 3-hydroxy-cis-D9-hexaecenoyl-ACPs + NADP+ in the system. 3-oxo-cis-Delta9-hexadecenoyl-[acp] reductase (EC 1.1.1.100), encoded by BP0813 or BP1128 or BP1132 or BP1222 or BP1668 or BP1785 or BP2441.
- 3-hydroxy-cis-D9-hexaecenoyl-ACPs -> O-[S-(2E,9Z-hexadecadienoylpantetheine)-4'-phosphoryl]-L-serine residue + H2O in the system. 3-hydroxy cis Delta9-hexadecenoyl-[acp] dehydratase (EC 4.2.1.59), encoded by BP1430.
- NADH + H+ + O-[S-(2E,9Z-hexadecadienoylpantetheine)-4'-phosphoryl]-L-serine residue -> NAD+ + O-(S-9Z-hexadecenoylpantetheine-4'-phosphoryl)-L-serine residue in the system. palmitoleoyl-[acp]:NAD+ oxidoreductase (EC 1.3.1.9), encoded by BP1002 or BP3215.
- O-(S-9Z-hexadecenoylpantetheine-4'-phosphoryl)-L-serine residue + H2O -> Acyl carrier protein + palmitoleate + H+ in the system. palmitoleoyl-[acp] thioesterase (EC 3.1.2.14), encoded by BP1733.